Mergem of Mus musculus translated to metanetx (mergem v1.1.0) (natJimenez/eukaryo_methods): ROS Detoxification
Organism: an organism or community that the file does not name
6 reactions and 4 genes.
The model file names no subsystems; reactions are grouped by the subsystem or pathway that their identifiers have in BiGG, VMH, KEGG or MetaCyc, so a group may be only a fragment of its pathway.

1. Catalase, EC 1.11.1.21, 1.11.1.6
   2 Hydrogen Peroxide → 2 H2O + Oxygen  (mitochondrion)
   Genes: 100773774

2. Superoxide dismutase, extracellular, EC 1.15.1.1
   2 H+ + 2 Superoxide → Hydrogen Peroxide + Oxygen  (extracellular)
   Genes: 100765292

3. Superoxide dismutase, EC 1.15.1.1
   2 H+ + 2 Superoxide → Hydrogen Peroxide + Oxygen  (mitochondrion)
   Genes: 100760320

4. Superoxide dismutase, nuclear, EC 1.15.1.1
   2 H+ + 2 Superoxide → Hydrogen Peroxide + Oxygen  (nucleus)
   Genes: 100765091

5. Superoxide dismutase, peroxisome, EC 1.15.1.1
   2 H+ + 2 Superoxide → Hydrogen Peroxide + Oxygen  (peroxisome)
   Genes: 100765091

6. Superoxide dismutase, EC 1.15.1.1
   2 H+ + 2 Superoxide → Hydrogen Peroxide + Oxygen  (cytoplasm)
   Genes: 100765091